Exchange/demand reaction in Carnobacterium maltaricum DSM 20722
Subsystem of AGORA2 Carnobacterium maltaricum DSM 20722, a genome-scale metabolic model of Carnobacterium maltaricum DSM 20722, version 2.01. It holds 134 reactions and 120 genes.
Reactions are grouped by the subsystem they have in other AGORA2 strains.

1. Demand for ATP, Cytosolic (DM_atp_c_)
   ATP + H2O -> ADP + H+ + phosphate  (cytoplasm)

2. DNA replication (dreplication)
   -> DNA replication  (cytoplasm)
   Genes: (IV75_RS01530 or IV75_RS03100) and IV75_RS02020 and IV75_RS02600 and IV75_RS01275 and IV75_RS01590 and IV75_RS01595 and (IV75_RS00120 or IV75_RS16155 or IV75_RS05530 or IV75_RS11110) and unknown gene and IV75_RS05565 and IV75_RS15965 and IV75_RS07005 and IV75_RS02025 and IV75_RS14240 and IV75_RS07010 and IV75_RS00980 and IV75_RS05545 and IV75_RS01365 and IV75_RS01655 and IV75_RS01980 and IV75_RS05560 and unknown gene and IV75_RS05540 and IV75_RS15905

3. Protein biosynthesis (pbiosynthesis)
   -> Protein biosynthesis  (cytoplasm)
   Genes: IV75_RS00550 and IV75_RS01040 and IV75_RS00560 and IV75_RS07890 and IV75_RS06740 and IV75_RS06585 and IV75_RS10265 and IV75_RS06675 and IV75_RS06450 and IV75_RS00985 and IV75_RS06455 and IV75_RS00720 and IV75_RS02795 and IV75_RS08970 and IV75_RS06570 and IV75_RS02790 and IV75_RS06645 and IV75_RS06345 and unknown gene and IV75_RS02610 and IV75_RS06555 and (IV75_RS14245 or IV75_RS12930) and (IV75_RS02715 or IV75_RS06535) and IV75_RS06595 and IV75_RS02615 and IV75_RS06580 and IV75_RS03150 and IV75_RS12660 and IV75_RS13910 and IV75_RS00480 and IV75_RS15720 and IV75_RS06575 and IV75_RS06635 and IV75_RS02680 and IV75_RS06610 and IV75_RS01390 and IV75_RS06990 and IV75_RS14265 and IV75_RS06995 and IV75_RS12690 and IV75_RS14260 and IV75_RS06560 and IV75_RS06630 and IV75_RS05535 and IV75_RS01285 and (IV75_RS08795 or IV75_RS06625) and IV75_RS05570 and IV75_RS06650 and IV75_RS01805 and IV75_RS06985 and IV75_RS06735 and IV75_RS06655 and (IV75_RS08790 or IV75_RS16685 or IV75_RS09595) and IV75_RS06615 and IV75_RS12170 and IV75_RS06445 and IV75_RS06600 and IV75_RS06640 and IV75_RS14070 and IV75_RS06565 and IV75_RS06355 and IV75_RS14385 and (IV75_RS06530 or IV75_RS02720) and IV75_RS00435 and IV75_RS06620 and IV75_RS01320 and IV75_RS06605 and IV75_RS05525 and IV75_RS10635 and IV75_RS06685 and IV75_RS06680 and IV75_RS10260 and IV75_RS06590 and IV75_RS14475 and IV75_RS06695 and IV75_RS01410 and IV75_RS05515

4. RNA transcription (rtranscription)
   -> RNA transcription  (cytoplasm)
   Genes: IV75_RS01360 and IV75_RS01405 and IV75_RS05270 and unknown gene and IV75_RS03085 and IV75_RS06690 and IV75_RS01685 and IV75_RS05275 and IV75_RS14035 and IV75_RS06515 and (IV75_RS09380 or IV75_RS02595) and IV75_RS06520 and IV75_RS05575

Boundary reactions, cytoplasm, leaves the system: 2-(Hydroxymethyl)phenol; 4-Hydroxy-benzyl alcohol; 5-deoxyribose; Hydroquinone.

Boundary reactions, cytoplasm, both ways: 4,5-dihydroxy-2,3-pentanedione; Produced biomass; Peptidoglycan polymer (n-1 subunits).

Boundary reactions, extracellular, both ways: meso-2,6-Diaminoheptanedioate; 4-Aminobutanoate; Acetate; Acetaldehyde; N-acetyl-D-glucosamine; L-alanyl-L-aspartate; L-alanyl-L-glutamine; L-alanyl-L-glutamate; L-alanylglycine; L-alanyl-L-histidine; L-alanyl-L-leucine; L-alanyl-L-threonine; Allantoin; L-arabinose; Arbutin; L-arginine; Arsenobetaine; Biotin; calcium(2+); Cadmium; cellobiose; L-cysteinylglycine; Choline; Choline sulfate; Chloride; Carbon dioxide; Co2+; L-Carnitine; crotonobetaine; Cu2+; laurate; Dextrin; 2-deoxy-D-ribose; Ethanolamine; Ethanol; Fe2+; Fe3+; Ferrichrome; Folate; Formate; D-Fructose; D-Galactose; galactitol; D-Glucosamine; gamma-butyrobetaine; D-glucose; D-gluconate; L-glutamine; L-glutamate; Glycyl-L-asparagine; Glycyl-L-aspartate; glycine betaine; Glycerol; Glycerol 3-phosphate; Gly-Cys; Glycyl-L-glutamine; Glycyl-L-glutamate; Glycylleucine; Glycyl-L-methionine; Glycylphenylalanine; Glycylproline; Glycyl-L-tyrosine; proton; Water; Hydrogen sulfide; Hg2+; L-histidine; Hypoxanthine; L-isoleucine; potassium; D-lactate; L-lactate; Lactose; L-leucine; Maltose; Maltohexaose; maltotriose; D-Mannose; mannotriose (beta-1,4); D-Methionine; L-methionine; L-methionyl-L-alanine; L-methionine-R-sulfoxide; L-Methionine Sulfoxide; magnesium; Mn2+; D-Mannitol; Sodium; Ammonium; NMN; O2; octadecanoate (n-C18:0); Ornithine; Lead; L-phenylalanine; Protoheme; hydrogenphosphate; (R)-Pantothenate; L-proline; Putrescine; Ubiquinone-8; D-ribose; Riboflavin; Salicin; D-glucitol; L-serine; Siroheme; sulfate; Spermidine; starch, structure 1 (1,6-{7[1,4-Glc], 4[1,4-Glc]}); starch, structure 2 (1,6-{2[1,4-Glc], [1,4-Glc]}); Stachyose; Succinate; Sucrose; Thiamin; Trehalose; tetradecanoate (n-C14:0); L-tyrosine; uracil; Urea; L-valine; Xanthine; Zinc.

Genes: IV75_RS01530, IV75_RS03100, IV75_RS02020, IV75_RS02600, IV75_RS01275, IV75_RS01590, IV75_RS01595, IV75_RS00120, IV75_RS16155, IV75_RS05530, IV75_RS11110, IV75_RS05565, IV75_RS15965, IV75_RS07005, IV75_RS02025, IV75_RS14240, IV75_RS07010, IV75_RS00980, IV75_RS05545, IV75_RS01365, IV75_RS01655, IV75_RS01980, IV75_RS05560, IV75_RS05540, IV75_RS15905, IV75_RS00550, IV75_RS01040, IV75_RS00560, IV75_RS07890, IV75_RS06740, IV75_RS06585, IV75_RS10265, IV75_RS06675, IV75_RS06450, IV75_RS00985, IV75_RS06455, IV75_RS00720, IV75_RS02795, IV75_RS08970, IV75_RS06570, IV75_RS02790, IV75_RS06645, IV75_RS06345, IV75_RS02610, IV75_RS06555, IV75_RS14245, IV75_RS12930, IV75_RS02715, IV75_RS06535, IV75_RS06595, IV75_RS02615, IV75_RS06580, IV75_RS03150, IV75_RS12660, IV75_RS13910, IV75_RS00480, IV75_RS15720, IV75_RS06575, IV75_RS06635, IV75_RS02680, IV75_RS06610, IV75_RS01390, IV75_RS06990, IV75_RS14265, IV75_RS06995, IV75_RS12690, IV75_RS14260, IV75_RS06560, IV75_RS06630, IV75_RS05535, IV75_RS01285, IV75_RS08795, IV75_RS06625, IV75_RS05570, IV75_RS06650, IV75_RS01805, IV75_RS06985, IV75_RS06735, IV75_RS06655, IV75_RS08790, IV75_RS16685, IV75_RS09595, IV75_RS06615, IV75_RS12170, IV75_RS06445, IV75_RS06600, IV75_RS06640, IV75_RS14070, IV75_RS06565, IV75_RS06355, IV75_RS14385, IV75_RS06530, IV75_RS02720, IV75_RS00435, IV75_RS06620, IV75_RS01320, IV75_RS06605, IV75_RS05525, IV75_RS10635, IV75_RS06685, IV75_RS06680, IV75_RS10260, IV75_RS06590, IV75_RS14475, IV75_RS06695, IV75_RS01410, IV75_RS05515, IV75_RS01360, IV75_RS01405, IV75_RS05270, IV75_RS03085, IV75_RS06690, IV75_RS01685, IV75_RS05275, IV75_RS14035, IV75_RS06515, IV75_RS09380, IV75_RS02595, IV75_RS06520, IV75_RS05575